Organism: Homo sapiens
Category: Metabolite Pathway / Metabolic

Description
A triglyceride (TG, triacylglycerol, TAG, or triacylglyceride) is an ester derived from glycerol and three fatty acids. Triglycerides are the main constituents of body fat in humans and other animals, as well as vegetable fat. They are also present in the blood to enable the bidirectional transference of adipose fat and blood glucose from the liver, and are a major component of human skin oils. (Wikipedia) De novo biosynthesis of triglycerides is also known as the phosphatidic acid pathway, and it is mainly associated with the liver and adipose tissue. All membrane-localized enzymes are coloured dark green in the image. First, dihydroxyacetone phosphate (or glycerone phosphate) from glycolysis is used by the cytosolic enzyme glycerol-3-phosphate dehydrogenase [NAD(+)] to synthesize sn-glycerol 3-phosphate. Second, the mitochondrial outer membrane enzyme glycerol-3-phosphate acyltransferase esterifies an acyl-group to the sn-1 position of sn-glycerol 3-phosphate to form 1-acyl-sn-glycerol 3-phosphate (lysophosphatidic acid or LPA). The next three steps are localized to the endoplasmic reticulum membrane. The enzyme 1-acyl-sn-glycerol-3-phosphate acyltransferase converts LPA into phosphatidic acid (1,2-diacyl-sn-glycerol 3-phosphate) by esterifying an acyl-group to the sn-2 position of the glycerol backbone. Next, magnesium-dependent phosphatidate phosphatase catalyzes the conversion of phosphatidic acid into diacylglycerol. Last, the enzyme diacylglycerol O-acyltransferase synthesizes triacylglycerol from diacylglycerol and a fatty acyl-CoA.

Proteins
Glycerol-3-phosphate acyltransferase 1, mitochondrial (GPAM, Q9HCL2); Glycerol-3-phosphate dehydrogenase [NAD(+)], cytoplasmic (GPD1, P21695); 1-acyl-sn-glycerol-3-phosphate acyltransferase alpha (AGPAT1, Q99943); Diacylglycerol O-acyltransferase 1 (DGAT1, O75907); Phosphatidate phosphatase LPIN1 (LPIN1, Q14693)

Metabolites
Coenzyme A; DG(19:0/22:0/0:0); Dihydroxyacetone phosphate; Docosanoyl-CoA; Glycerol 3-phosphate; Hydrogen Ion; LPA(19:0/0:0); NAD; NADH; Nonadecanoyl-CoA; Octanoyl-CoA; PA(19:0/22:0); Phosphate; TG(19:0/22:0/8:0); Water

Reactions and transport
1. NADH + Dihydroxyacetone phosphate + Hydrogen Ion => NAD + Glycerol 3-phosphate; catalyst: Glycerol-3-phosphate dehydrogenase [NAD(+)], cytoplasmic (GPD1)
2. Nonadecanoyl-CoA + Glycerol 3-phosphate => Coenzyme A + LPA(19:0/0:0); catalyst: Glycerol-3-phosphate acyltransferase 1, mitochondrial (GPAM)
3. Docosanoyl-CoA + LPA(19:0/0:0) => Coenzyme A + PA(19:0/22:0); catalyst: 1-acyl-sn-glycerol-3-phosphate acyltransferase alpha (AGPAT1)
4. PA(19:0/22:0) + Water => Phosphate + DG(19:0/22:0/0:0); catalyst: Phosphatidate phosphatase LPIN1 (LPIN1)
5. Octanoyl-CoA + DG(19:0/22:0/0:0) => Coenzyme A + TG(19:0/22:0/8:0); catalyst: Diacylglycerol O-acyltransferase 1 (DGAT1)

Linked pathways
Glycolysis via Dihydroxyacetone phosphate

References
PMID 18238778, PMID 21873652, PMID 16214399, PMID 8944226, PMID 24549054, PMID 7772607, PMID 14702039, PMID 17974005

Pathway: De Novo Triacylglycerol Biosynthesis TG(19:0/22:0/8:0) (SMP0026256, PW027131)